Cardiolipin Biosynthesis CL(i-15:0/i-18:0/i-19:0/21:0) (SMP0465776)

Organism: Homo sapiens
Category: Metabolite Pathway / Metabolic

Description:
Cardiolipin (CL) is an important component of the inner mitochondrial membrane where it constitutes about 20% of the total lipid composition. It is essential for the optimal function of numerous enzymes that are involved in mitochondrial energy metabolism (Wikipedia). Cardiolipin biosynthesis occurs mainly in the mitochondria, but there also exists an alternative synthesis route for CDP-diacylglycerol that takes place in the endoplasmic reticulum. This second route may supplement this pathway. All membrane-localized enzymes are coloured dark green in the image. First, dihydroxyacetone phosphate (or glycerone phosphate) from glycolysis is used by the cytosolic enzyme glycerol-3-phosphate dehydrogenase [NAD(+)] to synthesize sn-glycerol 3-phosphate. Second, the mitochondrial outer membrane enzyme glycerol-3-phosphate acyltransferase esterifies an acyl-group to the sn-1 position of sn-glycerol 3-phosphate to form 1-acyl-sn-glycerol 3-phosphate (lysophosphatidic acid or LPA). Third, the enzyme 1-acyl-sn-glycerol-3-phosphate acyltransferase converts LPA into phosphatidic acid (PA or 1,2-diacyl-sn-glycerol 3-phosphate) by esterifying an acyl-group to the sn-2 position of the glycerol backbone. PA is then transferred to the inner mitochondrial membrane to continue cardiolipin synthesis. Fourth, magnesium-dependent phosphatidate cytidylyltransferase catalyzes the conversion of PA into CDP-diacylglycerol. Fifth, CDP-diacylglycerol--glycerol-3-phosphate 3-phosphatidyltransferase synthesizes phosphatidylglycerophosphate (PGP). Sixth, phosphatidylglycerophosphatase and protein-tyrosine phosphatase dephosphorylates PGP to form phosphatidylglycerol (PG). Last, cardiolipin synthase catalyzes the synthesis of cardiolipin by transferring a phosphatidyl group from a second CDP-diacylglycerol to PG. It requires a divalent metal cation cofactor.

References:
PMID 16678169, PMID 21173190, PMID 22409430, PMID 18238778, PMID 24549054, PMID 7772607, PMID 14702039, PMID 17974005